One subsystem of Bradyrhizobium japonicum USDA 110 SEED model (ModelSEED/ProjectNotebooks), a genome-scale metabolic model of Bradyrhizobium diazoefficiens USDA 110: 6 reactions and 6 genes.

reaction | equation | compartment | EC | gene rule | PMID
2-Phospho-D-glycerate hydro-lyase | 2-Phospho-D-glycerate <=> H2O + Phosphoenolpyruvate | cytosol | 4.2.1.11 | peg.4794 | -
D-Fructose-1,6-bisphosphate 1-phosphohydrolase | H2O + D-fructose-1,6-bisphosphate => Phosphate + H+ + D-fructose-6-phosphate | cytosol | 3.1.3.11 | peg.2581 or peg.4363 | -
2-Phospho-D-glycerate 2,3-phosphomutase | 2-Phospho-D-glycerate <=> 3-Phosphoglycerate | cytosol | 5.4.2.1 | peg.686 | -
ATP:3-phospho-D-glycerate 1-phosphotransferase | ATP + H+ + 3-Phosphoglycerate <=> ADP + 1,3-Bisphospho-D-glycerate | cytosol | 2.7.2.3 | peg.1522 | -
D-Glyceraldehyde-3-phosphate:NAD+ oxidoreductase(phosphorylating) | NAD + Phosphate + Glyceraldehyde3-phosphate <=> NADH + 1,3-Bisphospho-D-glycerate | cytosol | 1.2.1.12 | peg.1523 | -
D-Glyceraldehyde-3-phosphate:NADP+ oxidoreductase(phosphorylating) | NADPH + 1,3-Bisphospho-D-glycerate => NADP + Phosphate + Glyceraldehyde3-phosphate | cytosol | 1.2.1.12 | peg.1523 | -

Genes: peg.1523, peg.4794, peg.2581, peg.4363, peg.686, peg.1522

Subsystem: Glycolysis and Gluconeogenesis